iYali4_corr (SysBioChalmers/Yarrowia_Multifactor): Lysine degradation
Organism: Yarrowia lipolytica CLIB122
3 reactions and 3 genes.

1. 2-oxoadipate dehydrogenase
   NAD[mi] + coenzyme A[mi] + 2-oxoadipic acid[mi] => NADH[mi] + carbon dioxide[mi] + glutaryl-CoA[mi]
   Genes: YALI0F23749g

2. crotonyl-CoA hydratase
   H2O[mi] + crotonoyl-CoA[mi] <=> (S)-3-hydroxybutanoyl-CoA[mi]
   Genes: YALI0B10406g

3. (S)-3-Hydroxybutanoyl-CoA oxidoreductase
   NAD[mi] + (S)-3-hydroxybutanoyl-CoA[mi] => H+_p+1[mi] + NADH[mi] + acetoacetyl-CoA[mi]
   Genes: YALI0C08811g

Genes: YALI0F23749g, YALI0B10406g, YALI0C08811g